AGORA2 Salmonella enterica subsp enterica serovar Typhimurium str 4 74: Galactose metabolism
Organism: Salmonella enterica subsp enterica serovar Typhimurium str 4 74
14 reactions and 22 genes.

1. D-Galactose:NAD+ 1-oxidoreductase
   D-Galactose + proton + Nicotinamide adenine dinucleotide - reduced <=> galactitol + Nicotinamide adenine dinucleotide  (cytosol)
   Genes: WP_000843751.1

2. D-Galactose:NADP+ 1-Oxidoreductase, EC 1.1.1.21
   D-Galactose + proton + Nicotinamide adenine dinucleotide phosphate - reduced <=> galactitol + Nicotinamide adenine dinucleotide phosphate  (cytosol)
   Genes: WP_000843751.1
   Rhea 37970; KEGG R01095; MetaNetX MNXR100003

3. galactose-6-phosphate isomerase, EC 5.3.1.26
   6-Phospho-D-galactose <=> D-Tagatose 6-phosphate  (cytosol)
   Genes: WP_000151691.1 or AX02_RS04305
   MetaNetX MNXR55526

4. Galactitol-1-phosphate dehydrogenase, EC 1.1.1.251
   Galactitol 1-phosphate + Nicotinamide adenine dinucleotide <=> proton + Nicotinamide adenine dinucleotide - reduced + D-Tagatose 6-phosphate  (cytosol)
   Genes: (AX02_RS21480 or WP_000844174.1) or (WP_000844174.1 or AX02_RS21480)
   MetaNetX MNXR2713

5. galactonate dehydratase, EC 4.2.1.6
   D-Galactonate => 2-Dehydro-3-deoxy-D-galactonate + Water  (cytosol)
   Genes: AX02_RS24475 or AX02_RS24475
   MetaNetX MNXR2500

6. 2-dehydro-3-deoxygalactonokinase, EC 2.7.1.58
   2-Dehydro-3-deoxy-D-galactonate + ATP => 2-Dehydro-3-deoxy-D-galactonate 6-phosphate + ADP + proton  (cytosol)
   Genes: AX02_RS24485
   MetaNetX MNXR33792

7. 2-dehydro-3-deoxy-6-phosphogalactonate aldolase, EC 4.1.2.21
   2-Dehydro-3-deoxy-D-galactonate 6-phosphate <=> Glyceraldehyde 3-phosphate + Pyruvate  (cytosol)
   Genes: AX02_RS24480 or AX02_RS21165
   MetaNetX MNXR55208

8. Galactokinase, EC 2.7.1.6
   ATP + D-Galactose => ADP + D-galactopyranose 1-phosphate + proton  (cytosol)
   Genes: WP_001049367.1 or AX02_RS07885
   MetaNetX MNXR32659

9. Galactose-1-Phosphate Uridylyltransferase, EC 2.7.7.10, 2.7.7.64
   D-galactopyranose 1-phosphate + proton + UTP <=> Diphosphate + UDP-D-galactose(2-)  (cytosol)
   Genes: WP_000187473.1 or AX02_RS07890
   Rhea 14212; KEGG R00502; MetaNetX MNXR100014

10. UDPglucose 4-Epimerase, EC 5.1.3.2
   UDPglucose <=> UDP-D-galactose(2-)  (cytosol)
   Genes: WP_001265465.1 or AX02_RS07895 or AX02_RS15150
   KEGG R00291; MetaNetX MNXR105057

11. UDPglucose-Hexose-1-Phosphate Uridylyltransferase, EC 2.7.7.12
   D-galactopyranose 1-phosphate + UDPglucose <=> D-Glucose 1-phosphate + UDP-D-galactose(2-)  (cytosol)
   KEGG R00955; MetaNetX MNXR105090

12. UTP-Glucose-1-Phosphate Uridylyltransferase, EC 2.7.7.9
   D-Glucose 1-phosphate + proton + UTP <=> Diphosphate + UDPglucose  (cytosol)
   Genes: AX02_RS15195 or WP_000729450.1 or AX02_RS12985 or WP_000981469.1
   MetaNetX MNXR69105

13. galactitol-1-phosphate:NAD+ oxidoreductase
   Galactitol 1-phosphate + Nicotinamide adenine dinucleotide <=> L-Tagatose 6-phosphate + Nicotinamide adenine dinucleotide - reduced  (cytosol)
   Genes: AX02_RS21480 or WP_000844174.1

14. 1,4-Lactone hydroxyacylhydrolase
   1,4-Lactone + Water <=> 4-Hydroxyacid + proton  (cytosol)
   Genes: WP_000560527.1 or WP_000365078.1

Genes: AX02_RS24485, AX02_RS24480, AX02_RS21165, WP_000843751.1, WP_000151691.1, AX02_RS04305, AX02_RS24475, WP_001049367.1, AX02_RS07885, WP_000187473.1, AX02_RS07890, AX02_RS15195, WP_000729450.1, AX02_RS12985, WP_000981469.1, AX02_RS21480, WP_000844174.1, WP_000560527.1, WP_000365078.1, WP_001265465.1, AX02_RS07895, AX02_RS15150